Model Exported from COBRA Toolbox (emilpaulitz/PCM): Selenocompound metabolism
Organism: an organism or community that the file does not name
6 reactions and 8 genes.

1. 5-methyltetrahydropteroyltri-L-glutamate:L-selenohomocysteine Se-methyltransferase (R09365), EC 2.1.1.14
   5-Methyltetrahydropteroyltri-L-glutamate + Selenohomocysteine => Tetrahydropteroyltri-L-glutamate + L-Selenomethionine  (chloroplast)
   Genes: T459_01882 or lcl_AYRZ02000010.1_prot_PHT71251.1_1753

2. hydrogen selenide:NADP+ oxidoreductase (R03596), EC 1.8.1.9
   3 NADPH + 5 H+, proton + Selenite => 3 H2O, water + 3 NADP+ + Hydrogen selenide  (chloroplast)
   Genes: T459_26495 or lcl_AYRZ02000010.1_prot_PHT71391.1_1893

3. Hydrogen-sulfide:ferredoxin oxidoreductase (R03600), EC 1.8.7.1
   3 H2O, water + 6 Oxidized ferredoxin + Hydrogen selenide <=> 8 H+, proton + 6 Reduced ferredoxin + Selenite  (chloroplast)
   Genes: T459_28151

4. ATP:selenate adenylyltransferase (R04929), EC 2.7.7.4
   Adenosine 5-triphosphate + H+, proton + Selenate => Diphosphate, Pyrophosphate + Adenylyl selenate  (chloroplast)
   Genes: lcl_AYRZ02000003.1_prot_PHT85838.1_717 or lcl_AYRZ02000004.1_prot_PHT82618.1_5
   Note: Imported from aragem model, gpr from Uniprot

5. methaneselenol:NADP+ oxidoreductase (R09372), EC 1.8.1.9
   2 NADPH + 2 H+, proton + Methylselenic acid <=> 2 H2O, water + 2 NADP+ + Methaneselenol  (chloroplast)
   Genes: T459_26495 or lcl_AYRZ02000010.1_prot_PHT71391.1_1893

6. O3-Acetyl-L-serine acetate-lyase (adding hydrogen sulfide) (R03601), EC 2.5.1.47
   O-Acetyl-L-serine + Hydrogen selenide => Acetate + H+, proton + L-Selenocysteine  (chloroplast)
   Genes: T459_03488

Genes: T459_26495, lcl_AYRZ02000010.1_prot_PHT71391.1_1893, T459_28151, T459_03488, lcl_AYRZ02000003.1_prot_PHT85838.1_717, lcl_AYRZ02000004.1_prot_PHT82618.1_5, T459_01882, lcl_AYRZ02000010.1_prot_PHT71251.1_1753